Path2Models BMID000000140934: Tropane, piperidine and pyridine alkaloid biosynthesis
Organism: Robiginitalea biformata (strain ATCC BAA-864 / HTCC2501 / KCTC 12146)
3 reactions and 8 genes.
The model assigns no subsystems; reactions are grouped by the KEGG pathway of their KEGG reaction, so a group may be only a fragment of its pathway. Arrows are two-way because the pipeline did not curate directions.

reaction | equation | compartment | EC | gene rule | PMID
L-Phenylalanine:2-oxoglutarate aminotransferase | 2-oxoglutarate + L-phenylalanine <=> keto-phenylpyruvate + L-glutamate | intracellular | 2.6.1.1, 2.6.1.24, 2.6.1.42, 2.6.1.5, 2.6.1.57, 2.6.1.58, 2.6.1.60, 2.6.1.7, 2.6.1.9 | RB2501_04550 or RB2501_14379 or RB2501_15149 or RB2501_02395 or RB2501_02675 or MetaCyc_GH7G_3074_MONOMER or MetaCyc_GH7G_3075_MONOMER or MetaCyc_GH7G_3131_MONOMER | -
L-phenylalanine:pyruvate aminotransferase | pyruvate + L-phenylalanine <=> keto-phenylpyruvate + L-alanine zwitterion | intracellular | 2.6.1.58 | RB2501_02395 or RB2501_02675 or RB2501_04550 or RB2501_14379 or RB2501_15149 | -
(S)-2-Amino-6-oxohexanoate hydro-lyase (spontaneous) | H(+) + H2O + L-1-piperideine-6-carboxylate <=> allysine zwitterion | intracellular | 1.4.1.18 | - | -